Pentose phosphate pathway in Homo sapiens
Subsystem of ecModel_batch (SysBioChalmers/EnzymeConstrained_humanModels), a genome-scale metabolic model of Homo sapiens. It holds 90 reactions and 24 genes.

reaction | equation | compartment | EC | gene rule | PMID
(arm) | ATP + deoxyribose → pmet_HMR_8074 | cytosol | - | BABAM2 or RBKS | -
(No1) | 2.8345e-05 prot_Q9NXR7 [extracellular] + pmet_HMR_8074 [cytosol] → 2-deoxy-D-ribose-5-phosphate [cytosol] + ADP [cytosol] + H+ [cytosol] | several | - | BABAM2 | -
(No1) | 2-deoxy-D-ribose-5-phosphate [cytosol] + 0.0034014 prot_Q9Y315 [extracellular] → acetaldehyde [cytosol] + GAP [cytosol] | several | - | DERA | -
(reversible) (No1) | acetaldehyde [cytosol] + GAP [cytosol] + 0.0034014 prot_Q9Y315 [extracellular] → 2-deoxy-D-ribose-5-phosphate [cytosol] | several | - | DERA | -
(reversible) (arm) | 2-deoxy-D-ribose-5-phosphate → pmet_HMR_4710_REV | cytosol | - | PGM2 or ST20 | -
(reversible) (No1) | 1.6751e-07 prot_Q96G03 [extracellular] + pmet_HMR_4710_REV [cytosol] → 2-deoxy-D-ribose-1-phosphate [cytosol] | several | - | PGM2 | -
(arm) | 2-deoxy-D-ribose-1-phosphate → pmet_HMR_4710 | cytosol | - | PGM2 or ST20 | -
(No1) | 1.6751e-07 prot_Q96G03 [extracellular] + pmet_HMR_4710 [cytosol] → 2-deoxy-D-ribose-5-phosphate [cytosol] | several | - | PGM2 | -
(No2) | pmet_HMR_4710 [cytosol] + 1.6751e-07 prot_Q9HBF5 [extracellular] → 2-deoxy-D-ribose-5-phosphate [cytosol] | several | - | ST20 | -
(reversible) (No2) | 1.6751e-07 prot_Q9HBF5 [extracellular] + pmet_HMR_4710_REV [cytosol] → 2-deoxy-D-ribose-1-phosphate [cytosol] | several | - | ST20 | -
(No1) | GAP [cytosol] + sedoheptulose-7-phosphate [cytosol] + 1.443e-05 prot_P37837 [extracellular] → erythrose-4-phosphate [cytosol] + fructose-6-phosphate [cytosol] | several | - | TALDO1 | -
(No1) | D-xylulose-5-phosphate [cytosol] + erythrose-4-phosphate [cytosol] + 1.1933e-05 prot_P29401 [extracellular] → fructose-6-phosphate [cytosol] + GAP [cytosol] | several | - | TKT | -
(reversible) (No1) | fructose-6-phosphate [cytosol] + GAP [cytosol] + 1.1933e-05 prot_P29401 [extracellular] → D-xylulose-5-phosphate [cytosol] + erythrose-4-phosphate [cytosol] | several | - | TKT | -
(No1) | D-xylulose-5-phosphate [cytosol] + 3.9124e-08 prot_Q96AT9 [extracellular] → ribulose-5-phosphate [cytosol] | several | - | RPE | -
Ribulose 5-Phosphate 3-Epimerase (No1) | 2 ribulose-5-phosphate [cytosol] + 3.9124e-08 prot_Q96AT9 [extracellular] → 2 D-xylulose-5-phosphate [cytosol] | several | - | RPE | -
(No1) | D-xylulose-5-phosphate [cytosol] + ribose-5-phosphate [cytosol] + 1.1933e-05 prot_P29401 [extracellular] → GAP [cytosol] + sedoheptulose-7-phosphate [cytosol] | several | - | TKT | -
(reversible) (No1) | GAP [cytosol] + sedoheptulose-7-phosphate [cytosol] + 1.1933e-05 prot_P29401 [extracellular] → D-xylulose-5-phosphate [cytosol] + ribose-5-phosphate [cytosol] | several | - | TKT | -
Ribulose 5-Phosphate 3-Epimerase (reversible) (No1) | 2 D-xylulose-5-phosphate [cytosol] + 3.9124e-08 prot_Q96AT9 [extracellular] → 2 ribulose-5-phosphate [cytosol] | several | - | RPE | -
(reversible) (No1) | ribulose-5-phosphate [cytosol] + 8.0749e-08 prot_P49247 [extracellular] → ribose-5-phosphate [cytosol] | several | - | RPIA | -
(arm) | ATP + ribose-5-phosphate → pmet_HMR_4052 | cytosol | - | PRPS2 or PRPS1 | -
(No1) | pmet_HMR_4052 [cytosol] + 0.00042088 prot_P11908 [extracellular] → AMP [cytosol] + H+ [cytosol] + PRPP [cytosol] | several | - | PRPS2 | -
(No2) | pmet_HMR_4052 [cytosol] + 0.00042088 prot_P60891 [extracellular] → AMP [cytosol] + H+ [cytosol] + PRPP [cytosol] | several | - | PRPS1 | -
(arm) | ADP + H+ + ribose-5-phosphate → pmet_HMR_4350 | cytosol | - | BABAM2 or RBKS | -
(No1) | pmet_HMR_4350 [cytosol] + 2.6709e-05 prot_Q9NXR7 [extracellular] → ATP [cytosol] + ribose [cytosol] | several | - | BABAM2 | -
(arm) | H+ + NADH + ribose → pmet_HMR_4841 | cytosol | - | ALDH3B1 or ALDH3A1 or ALDH1A3 | -
(No1) | 5.2411e-06 prot_P43353 [extracellular] + pmet_HMR_4841 [cytosol] → NAD+ [cytosol] + ribitol [cytosol] | several | - | ALDH3B1 | -
(reversible) (arm) | NAD+ + ribitol → pmet_HMR_4841_REV | cytosol | - | ALDH3B1 or ALDH3A1 or ALDH1A3 | -
(reversible) (No1) | 6.132e-06 prot_P43353 [extracellular] + pmet_HMR_4841_REV [cytosol] → H+ [cytosol] + NADH [cytosol] + ribose [cytosol] | several | - | ALDH3B1 | -
(reversible) (arm) | ATP + ribose → pmet_HMR_4350_REV | cytosol | - | BABAM2 or RBKS | -
(reversible) (No1) | 2.8345e-05 prot_Q9NXR7 [extracellular] + pmet_HMR_4350_REV [cytosol] → ADP [cytosol] + H+ [cytosol] + ribose-5-phosphate [cytosol] | several | - | BABAM2 | -
(No1) | ribose-5-phosphate [cytosol] + 8.0749e-08 prot_P49247 [extracellular] → ribulose-5-phosphate [cytosol] | several | - | RPIA | -
(reversible) (No1) | ribulose-5-phosphate [cytosol] + 3.9124e-08 prot_Q96AT9 [extracellular] → D-xylulose-5-phosphate [cytosol] | several | - | RPE | -
(reversible) (arm) | ribose-5-phosphate → pmet_HMR_4354_REV | cytosol | - | PGM1 or PGM2 | -
(reversible) (No1) | 1.6751e-07 prot_P36871 [extracellular] + pmet_HMR_4354_REV [cytosol] → ribose-1-phosphate [cytosol] | several | - | PGM1 | -
(arm) | ribose-1-phosphate → pmet_HMR_4354 | cytosol | - | PGM1 or PGM2 | -
(No1) | 1.6751e-07 prot_P36871 [extracellular] + pmet_HMR_4354 [cytosol] → ribose-5-phosphate [cytosol] | several | - | PGM1 | -
(No2) | 1.6751e-07 prot_Q96G03 [extracellular] + pmet_HMR_4354 [cytosol] → ribose-5-phosphate [cytosol] | several | - | PGM2 | -
(reversible) (No2) | 1.6751e-07 prot_Q96G03 [extracellular] + pmet_HMR_4354_REV [cytosol] → ribose-1-phosphate [cytosol] | several | - | PGM2 | -
(reversible) (No2) | 2.8345e-05 prot_Q9H477 [extracellular] + pmet_HMR_4350_REV [cytosol] → ADP [cytosol] + H+ [cytosol] + ribose-5-phosphate [cytosol] | several | - | RBKS | -
(reversible) (No2) | 6.132e-06 prot_P30838 [extracellular] + pmet_HMR_4841_REV [cytosol] → H+ [cytosol] + NADH [cytosol] + ribose [cytosol] | several | - | ALDH3A1 | -
(reversible) (No3) | 6.132e-06 prot_P47895 [extracellular] + pmet_HMR_4841_REV [cytosol] → H+ [cytosol] + NADH [cytosol] + ribose [cytosol] | several | - | ALDH1A3 | -
(No2) | 5.2411e-06 prot_P30838 [extracellular] + pmet_HMR_4841 [cytosol] → NAD+ [cytosol] + ribitol [cytosol] | several | - | ALDH3A1 | -
(No3) | 5.2411e-06 prot_P47895 [extracellular] + pmet_HMR_4841 [cytosol] → NAD+ [cytosol] + ribitol [cytosol] | several | - | ALDH1A3 | -
(No2) | pmet_HMR_4350 [cytosol] + 2.6709e-05 prot_Q9H477 [extracellular] → ATP [cytosol] + ribose [cytosol] | several | - | RBKS | -
(reversible) (arm) | ATP + sedoheptulose-7-phosphate → pmet_HMR_4567_REV | cytosol | - | PFKP or PFKL or PFKM | -
(reversible) (No1) | 7.7809e-07 prot_Q01813 [extracellular] + pmet_HMR_4567_REV [cytosol] → ADP [cytosol] + H+ [cytosol] + sedoheptulose-1,7-bisphosphate [cytosol] | several | - | PFKP | -
(arm) | ADP + H+ + sedoheptulose-1,7-bisphosphate → pmet_HMR_4567 | cytosol | - | PFKP or PFKL or PFKM | -
(No1) | 7.7809e-07 prot_Q01813 [extracellular] + pmet_HMR_4567 [cytosol] → ATP [cytosol] + sedoheptulose-7-phosphate [cytosol] | several | - | PFKP | -
(reversible) (arm) | sedoheptulose-7-phosphate + UTP → pmet_HMR_4568_REV | cytosol | - | PFKP or PFKL or PFKM | -
(reversible) (No1) | 7.7809e-07 prot_Q01813 [extracellular] + pmet_HMR_4568_REV [cytosol] → H+ [cytosol] + sedoheptulose-1,7-bisphosphate [cytosol] + UDP [cytosol] | several | - | PFKP | -
(arm) | H+ + sedoheptulose-1,7-bisphosphate + UDP → pmet_HMR_4568 | cytosol | - | PFKP or PFKL or PFKM | -
(No1) | 7.7809e-07 prot_Q01813 [extracellular] + pmet_HMR_4568 [cytosol] → sedoheptulose-7-phosphate [cytosol] + UTP [cytosol] | several | - | PFKP | -
(No2) | 7.7809e-07 prot_P17858 [extracellular] + pmet_HMR_4568 [cytosol] → sedoheptulose-7-phosphate [cytosol] + UTP [cytosol] | several | - | PFKL | -
(No3) | 7.7809e-07 prot_P08237 [extracellular] + pmet_HMR_4568 [cytosol] → sedoheptulose-7-phosphate [cytosol] + UTP [cytosol] | several | - | PFKM | -
(reversible) (No2) | 7.7809e-07 prot_P17858 [extracellular] + pmet_HMR_4568_REV [cytosol] → H+ [cytosol] + sedoheptulose-1,7-bisphosphate [cytosol] + UDP [cytosol] | several | - | PFKL | -
(reversible) (No3) | 7.7809e-07 prot_P08237 [extracellular] + pmet_HMR_4568_REV [cytosol] → H+ [cytosol] + sedoheptulose-1,7-bisphosphate [cytosol] + UDP [cytosol] | several | - | PFKM | -
(No2) | 7.7809e-07 prot_P17858 [extracellular] + pmet_HMR_4567 [cytosol] → ATP [cytosol] + sedoheptulose-7-phosphate [cytosol] | several | - | PFKL | -
(No3) | 7.7809e-07 prot_P08237 [extracellular] + pmet_HMR_4567 [cytosol] → ATP [cytosol] + sedoheptulose-7-phosphate [cytosol] | several | - | PFKM | -
(reversible) (No2) | 7.7809e-07 prot_P17858 [extracellular] + pmet_HMR_4567_REV [cytosol] → ADP [cytosol] + H+ [cytosol] + sedoheptulose-1,7-bisphosphate [cytosol] | several | - | PFKL | -
(reversible) (No3) | 7.7809e-07 prot_P08237 [extracellular] + pmet_HMR_4567_REV [cytosol] → ADP [cytosol] + H+ [cytosol] + sedoheptulose-1,7-bisphosphate [cytosol] | several | - | PFKM | -
(reversible) (No1) | erythrose-4-phosphate [cytosol] + fructose-6-phosphate [cytosol] + 1.443e-05 prot_P37837 [extracellular] → GAP [cytosol] + sedoheptulose-7-phosphate [cytosol] | several | - | TALDO1 | -
(No2) | 2.8345e-05 prot_Q9H477 [extracellular] + pmet_HMR_8074 [cytosol] → 2-deoxy-D-ribose-5-phosphate [cytosol] + ADP [cytosol] + H+ [cytosol] | several | - | RBKS | -
(No1) | glucose-6-phosphate [endoplasmic reticulum] + NADP+ [endoplasmic reticulum] + 1.1067e-06 prot_P11413 [extracellular] → glucono-1,5-lactone-6-phosphate [endoplasmic reticulum] + H+ [endoplasmic reticulum] + NADPH [endoplasmic reticulum] | several | - | G6PD | -
(arm) | glucono-1,5-lactone-6-phosphate + H2O → pmet_HMR_4623 | endoplasmic reticulum | - | H6PD or PGLS | -
(No1) | pmet_HMR_4623 [endoplasmic reticulum] + 1.8181e-07 prot_O95479 [extracellular] → 6-phospho-D-gluconate [endoplasmic reticulum] + H+ [endoplasmic reticulum] | several | - | H6PD | -
(No1) | 6-phospho-D-gluconate [endoplasmic reticulum] + NADP+ [endoplasmic reticulum] + 3.8052e-06 prot_P52209 [extracellular] → CO2 [endoplasmic reticulum] + NADPH [endoplasmic reticulum] + ribulose-5-phosphate [endoplasmic reticulum] | several | - | PGD | -
(reversible) (No1) | ribulose-5-phosphate [endoplasmic reticulum] + 8.0749e-08 prot_P49247 [extracellular] → ribose-5-phosphate [endoplasmic reticulum] | several | - | RPIA | -
(No1) | ribose-5-phosphate [endoplasmic reticulum] + 8.0749e-08 prot_P49247 [extracellular] → ribulose-5-phosphate [endoplasmic reticulum] | several | - | RPIA | -
(No2) | pmet_HMR_4623 [endoplasmic reticulum] + 1.8181e-07 prot_O95336 [extracellular] → 6-phospho-D-gluconate [endoplasmic reticulum] + H+ [endoplasmic reticulum] | several | - | PGLS | -
(arm) | glucono-1,5-lactone-6-phosphate + H+ + NADH → pmet_HMR_8653 | endoplasmic reticulum | - | H6PD or PGLS | -
(No1) | 1.8181e-07 prot_O95479 [extracellular] + pmet_HMR_8653 [endoplasmic reticulum] → glucose-6-phosphate [endoplasmic reticulum] + NAD+ [endoplasmic reticulum] | several | - | H6PD | -
(reversible) (arm) | glucose-6-phosphate + NAD+ → pmet_HMR_8653_REV | endoplasmic reticulum | - | H6PD or PGLS | -
(reversible) (No1) | 5.3316e-10 prot_O95479 [extracellular] + pmet_HMR_8653_REV [endoplasmic reticulum] → glucono-1,5-lactone-6-phosphate [endoplasmic reticulum] + H+ [endoplasmic reticulum] + NADH [endoplasmic reticulum] | several | - | H6PD | -
(reversible) (No2) | 1.8181e-07 prot_O95336 [extracellular] + pmet_HMR_8653_REV [endoplasmic reticulum] → glucono-1,5-lactone-6-phosphate [endoplasmic reticulum] + H+ [endoplasmic reticulum] + NADH [endoplasmic reticulum] | several | - | PGLS | -
(No2) | 1.8181e-07 prot_O95336 [extracellular] + pmet_HMR_8653 [endoplasmic reticulum] → glucose-6-phosphate [endoplasmic reticulum] + NAD+ [endoplasmic reticulum] | several | - | PGLS | -
(No1) | glucono-1,5-lactone-6-phosphate [cytosol] + H+ [cytosol] + NADPH [cytosol] + 4.8648e-07 prot_P11413 [extracellular] → glucose-6-phosphate [cytosol] + NADP+ [cytosol] | several | - | G6PD | -
Glucose 6-Phosphate Dehydrogenase (No1) | 3 glucose-6-phosphate [cytosol] + 3 NADP+ [cytosol] + 3.3201e-06 prot_P11413 [extracellular] → 3 glucono-1,5-lactone-6-phosphate [cytosol] + 3 H+ [cytosol] + 3 NADPH [cytosol] | several | - | G6PD | -
(arm) | glucono-1,5-lactone-6-phosphate + H2O → pmet_HMR_4625 | cytosol | - | H6PD or PGLS | -
(No1) | 1.8181e-07 prot_O95479 [extracellular] + pmet_HMR_4625 [cytosol] → 6-phospho-D-gluconate [cytosol] + H+ [cytosol] | several | - | H6PD | -
(No1) | 6-phospho-D-gluconate [cytosol] + NADP+ [cytosol] + 3.8052e-06 prot_P52209 [extracellular] → CO2 [cytosol] + NADPH [cytosol] + ribulose-5-phosphate [cytosol] | several | - | PGD | -
(arm) | 6-phospho-D-gluconate + ADP + H+ → pmet_HMR_4476 | cytosol | - | SAT1 or SAT2 | -
(No1) | pmet_HMR_4476 [cytosol] + 4.9383e-06 prot_P21673 [extracellular] → ATP [cytosol] + D-gluconic acid [cytosol] | several | - | SAT1 | -
(reversible) (arm) | ATP + D-gluconic acid → pmet_HMR_4476_REV | cytosol | - | SAT1 or SAT2 | -
(reversible) (No1) | 4.9383e-06 prot_P21673 [extracellular] + pmet_HMR_4476_REV [cytosol] → 6-phospho-D-gluconate [cytosol] + ADP [cytosol] + H+ [cytosol] | several | - | SAT1 | -
Phosphogluconate Dehydrogenase (No1) | 3 6-phospho-D-gluconate [cytosol] + 3 NADP+ [cytosol] + 1.1416e-05 prot_P52209 [extracellular] → 3 CO2 [cytosol] + 3 NADPH [cytosol] + 3 ribulose-5-phosphate [cytosol] | several | - | PGD | -
(reversible) (No2) | 4.9383e-06 prot_Q96F10 [extracellular] + pmet_HMR_4476_REV [cytosol] → 6-phospho-D-gluconate [cytosol] + ADP [cytosol] + H+ [cytosol] | several | - | SAT2 | -
(No2) | pmet_HMR_4476 [cytosol] + 4.9383e-06 prot_Q96F10 [extracellular] → ATP [cytosol] + D-gluconic acid [cytosol] | several | - | SAT2 | -
(No2) | 1.8181e-07 prot_O95336 [extracellular] + pmet_HMR_4625 [cytosol] → 6-phospho-D-gluconate [cytosol] + H+ [cytosol] | several | - | PGLS | -
6-Phosphogluconolactonase (No1) | 3 glucono-1,5-lactone-6-phosphate [cytosol] + 3 H2O [cytosol] + 1.8181e-07 prot_O95336 [extracellular] → 3 6-phospho-D-gluconate [cytosol] + 3 H+ [cytosol] | several | - | PGLS | -
(reversible) (No1) | glucose-6-phosphate [cytosol] + NADP+ [cytosol] + 1.1067e-06 prot_P11413 [extracellular] → glucono-1,5-lactone-6-phosphate [cytosol] + H+ [cytosol] + NADPH [cytosol] | several | - | G6PD | -